One subsystem of Gut microbiome atlas model msp_0171, a genome-scale metabolic model of Blautia hansenii (metagenomic species pangenome msp_0171): 6 reactions.
The model file names no subsystems; reactions are grouped by the subsystem or pathway that their identifiers have in BiGG, VMH, KEGG or MetaCyc, so a group may be only a fragment of its pathway.

- NADP + Isocitrate -> NADPH + CO2 + 2-Oxoglutarate in the cytosol. Isocitrate:NADP+ oxidoreductase (decarboxylating) (EC 1.1.1.42), no gene assigned.
- H2O + GSH <-> L-Glutamate + Cys-Gly in the cytosol. glutathione hydralase (periplasmic) (EC 2.3.2.2, 3.4.11.4), no gene assigned.
- H2O + Cys-Gly <-> Glycine + L-Cysteine in the cytosol. membrane alanyl aminopeptidase (EC 3.4.11.2, 3.4.11.1, 3.4.11.23, 3.4.13.3), no gene assigned.
- S-Adenosylmethioninamine + Cadaverine -> H+ + 5-Methylthioadenosine + Aminopropylcadaverine in the cytosol. S-adenosylmethioninamine:cadaverine 3-aminopropyltransferase (EC 2.5.1.16), no gene assigned.
- H2O + 2'-Deoxyribonucleoside diphosphate + Tryparedoxin disulfide -> 2 H+ + Ribonucleoside diphosphate + Tryparedoxin in the cytosol. 2'-deoxyribonucleoside-diphosphate:tryparedoxin-disulfide (EC 1.17.4.1), no gene assigned.
- TSH + Ribonucleoside diphosphate -> H2O + TSST + 2'-Deoxyribonucleoside diphosphate in the cytosol. 2'-deoxyribonucleoside-diphosphate:trypanothione-disulfide (EC 1.17.4.1), no gene assigned.

Subsystem: Glutathione metabolism